A KEGG organism pathway
Organism: Nicotiana attenuata (coyote tobacco) (Eukaryotes > Plants > Eudicots > Nightshade family) (part 6 of 14)
Genes are placed on KEGG's reference pathway by orthology. The organism may not use every step.

Reaction sequence 70
Step 3: 1D-myo-Inositol 1,3,4,5,6-pentakisphosphate <=> Phytic acid. Phytic acid + ADP <=> 1D-myo-Inositol 1,3,4,5,6-pentakisphosphate + ATP (R05202, EC 2.7.1.158). Catalysed by inositol-pentakisphosphate 2-kinase: 109234325.

Reaction sequence 71
Step 1: Naringenin <=> Dihydrokaempferol. Naringenin + 2-Oxoglutarate + Oxygen <=> Dihydrokaempferol + Succinate + CO2 (R02444, EC 1.14.11.9). Catalysed by naringenin 3-dioxygenase: 109242464.
Step 2: Dihydrokaempferol <=> cis-3,4-Leucopelargonidin. cis-3,4-Leucopelargonidin + NADP+ <=> Dihydrokaempferol + NADPH + H+ (R03123, EC 1.1.1.219). Catalysed by bifunctional dihydroflavonol 4-reductase/flavanone 4-reductase: 109208181, 109232046.
Step 3: cis-3,4-Leucopelargonidin <=> Pelargonidin. cis-3,4-Leucopelargonidin + 2-Oxoglutarate + Oxygen <=> Pelargonidin + Succinate + CO2 + 2 H2O (R04276, EC 1.14.20.4). Catalysed by anthocyanidin synthase: 109212376.

Reaction sequence 72
Step 1: L-Glutamate <=> L-Glutamyl 5-phosphate. ATP + L-Glutamate <=> ADP + L-Glutamyl 5-phosphate (R00239, EC 2.7.2.11). Catalysed by delta-1-pyrroline-5-carboxylate synthetase: 109212426, 109233261.
Step 2: L-Glutamyl 5-phosphate <=> L-Glutamate 5-semialdehyde. L-Glutamate 5-semialdehyde + Orthophosphate + NADP+ <=> L-Glutamyl 5-phosphate + NADPH + H+ (R03313, EC 1.2.1.41). Catalysed by delta-1-pyrroline-5-carboxylate synthetase: 109212426, 109233261.
Step 3: L-Glutamate 5-semialdehyde <=> (S)-1-Pyrroline-5-carboxylate. L-Glutamate 5-semialdehyde <=> (S)-1-Pyrroline-5-carboxylate + H2O (R03314). Non-enzymatic.
Step 4: (S)-1-Pyrroline-5-carboxylate <=> L-Proline. Reaction R01251 (109209706), as in step 3 of reaction sequence 60.

Reaction sequence 73
Step 1: Triacylglycerol <=> 1,2-Diacyl-sn-glycerol. Triacylglycerol + H2O <=> 1,2-Diacyl-sn-glycerol + Fatty acid (R02250, EC 3.1.1.3). Catalysed by TAG lipase / steryl ester hydrolase / phospholipase A2 / LPA acyltransferase: 109213454, 109243821.
Step 2: 1,2-Diacyl-sn-glycerol <=> 1-Acylglycerol. 1,2-Diacyl-sn-glycerol + H2O <=> 1-Acylglycerol + Fatty acid (R02687, EC 3.1.1.3). Catalysed by TAG lipase / steryl ester hydrolase / phospholipase A2 / LPA acyltransferase: 109213454, 109243821.
Step 3: 1-Acylglycerol <=> Glycerol. 1-Acylglycerol + H2O <=> Glycerol + Fatty acid (R01351, EC 3.1.1.23). Catalysed by acylglycerol lipase: 109209541, 109219014, 109224775, 109227171, 109236488, 109243159.

Reaction sequence 74
Step 1: Choline <=> Betaine aldehyde. Choline + Oxygen + 2 Reduced ferredoxin + 2 H+ <=> Betaine aldehyde + 2 H2O + 2 Oxidized ferredoxin (R07409, EC 1.14.15.7). Catalysed by choline monooxygenase: 109215434.
Step 2: Betaine aldehyde <=> Betaine. Betaine aldehyde + NAD+ + H2O <=> Betaine + NADH + 2 H+ (R02565, EC 1.2.1.8). Catalysed by betaine-aldehyde dehydrogenase: 109227024, 109231008; aldehyde dehydrogenase family 7 member A1: 109212832. Alternatively: Betaine aldehyde + NADP+ + H2O <=> Betaine + NADPH + 2 H+ (R02566, EC 1.2.1.8). Catalysed by betaine-aldehyde dehydrogenase: 109227024, 109231008; aldehyde dehydrogenase family 7 member A1: 109212832.

Reaction sequence 75
Step 1: Nitrate <=> Nitrite. Nitrite + NAD+ + H2O <=> Nitrate + NADH + H+ (R00794, EC 1.7.1.1, 1.7.1.2). Catalysed by nitrate reductase (NAD(P)H): 109206453. Alternatively: Nitrite + NADP+ + H2O <=> Nitrate + NADPH + H+ (R00796, EC 1.7.1.2, 1.7.1.3). Catalysed by nitrate reductase (NAD(P)H): 109206453.
Step 2: Nitrite <=> Ammonia. Ammonia + 2 H2O + 6 Oxidized ferredoxin <=> Nitrite + 6 Reduced ferredoxin + 6 H+ (R00790, EC 1.7.7.1). Catalysed by ferredoxin-nitrite reductase: 109206944, 109235478.

Reaction sequence 76
Step 1: Pectin <=> Pectate. Pectin + n H2O <=> n Methanol + Pectate (R02362, EC 3.1.1.11). Catalysed by pectinesterase: 109205762, 109205976, 109206287, 109206310, 109206672, 109209576, 109209828, 109213319, 109214602, 109216194, 109216256, 109216258, 109216439, 109216554, 109216995, 109217354, 109217355, 109217931, 109218501, 109218843, 109219074, 109219740, 109220261, 109220290, 109220317, 109220476, 109221022, 109221187, 109224438, 109224448, 109224638, 109225119, 109225766, 109226263, 109226625, 109226974, 109227333, 109227511, 109228541, 109230003, 109232137, 109232179, 109232988, 109236577, 109236578, 109238577, 109240655, 109241285, 109242962, 109243419, 109244164, 109244449, 109244450.
Step 2: Pectate <=> Digalacturonate. Pectate + H2O <=> Digalacturonate + Pectate (R02360, EC 3.2.1.15). Catalysed by polygalacturonase: 109205154, 109205371, 109208750, 109218995, 109223850, 109226483, 109226753, 109226821, 109226822, 109226823, 109226824, 109227112, 109228230, 109236254, 109236255, 109236257, 109236341, 109236507, 109236509, 109236608, 109237573, 109243633.
Step 3: Digalacturonate <=> D-Galacturonate. Digalacturonate + H2O <=> 2 D-Galacturonate (R07413, EC 3.2.1.67). Catalysed by galacturan 1,4-alpha-galacturonidase: 109207984, 109207985, 109224634, 109228557, 109231798, 109231901, 109232728, 109238178, 109240114.

Reaction sequence 77
Step 1: Ethanolamine <=> Ethanolamine phosphate. ATP + Ethanolamine <=> ADP + Ethanolamine phosphate (R01468, EC 2.7.1.82). Catalysed by ethanolamine kinase: 109209222; choline/ethanolamine kinase: 109208934, 109236873, 109243716.
Step 2: Ethanolamine phosphate <=> CDP-ethanolamine. CTP + Ethanolamine phosphate <=> Diphosphate + CDP-ethanolamine (R02038, EC 2.7.7.14). Catalysed by ethanolamine-phosphate cytidylyltransferase: 109217385, 109225525, 109233429.
Step 3: CDP-ethanolamine <=> Phosphatidylethanolamine. CDP-ethanolamine + 1,2-Diacyl-sn-glycerol <=> CMP + Phosphatidylethanolamine (R02057, EC 2.7.8.1). Catalysed by ethanolaminephosphotransferase: 109212839.

Reaction sequence 78
Step 1: Carbamoyl phosphate + L-Ornithine <=> L-Citrulline. Carbamoyl phosphate + L-Ornithine <=> Orthophosphate + L-Citrulline (R01398, EC 2.1.3.3). Catalysed by ornithine carbamoyltransferase: 109207775, 109229362.
Step 2: L-Citrulline + L-Aspartate <=> N-(L-Arginino)succinate. ATP + L-Citrulline + L-Aspartate <=> AMP + Diphosphate + N-(L-Arginino)succinate (R01954, EC 6.3.4.5). Catalysed by argininosuccinate synthase: 109226895.
Step 3: N-(L-Arginino)succinate <=> L-Arginine + Fumarate. N-(L-Arginino)succinate <=> Fumarate + L-Arginine (R01086, EC 4.3.2.1). Catalysed by argininosuccinate lyase: 109238955.

Reaction sequence 79
Step 1: UDP-glucose <=> UDP-glucuronate. UDP-glucose + H2O + 2 NAD+ <=> UDP-glucuronate + 2 NADH + 2 H+ (R00286, EC 1.1.1.22). Catalysed by UDPglucose 6-dehydrogenase: 109212520, 109218818, 109227483, 109234574, 109242584.
Step 2: UDP-glucuronate <=> UDP-D-xylose. UDP-glucuronate <=> UDP-D-xylose + CO2 (R01384, EC 4.1.1.35). Catalysed by UDP-glucuronate decarboxylase: 109207828, 109211052, 109212721, 109217600, 109222384, 109225572, 109226796, 109232015, 109240356, 109240806, 109241277; UDP-apiose/xylose synthase: 109226867, 109242617, 109244427.
Step 3: UDP-D-xylose <=> UDP-L-arabinose. UDP-L-arabinose <=> UDP-D-xylose (R01473, EC 5.1.3.5). Catalysed by UDP-arabinose 4-epimerase: 109208268, 109209128, 109212531, 109226597.

Reaction sequence 80
Step 1: D-Glucose 1-phosphate <=> UDP-glucose. Reaction R00289 (109216357, 109225282, 109239843, 109234273, 109232255), as in step 1 of reaction sequence 47.
Step 2: UDP-glucose <=> UDP-6-sulfoquinovose. UDP-glucose + Sulfite <=> UDP-6-sulfoquinovose + H2O (R05775, EC 3.13.1.1). Catalysed by UDP-sulfoquinovose synthase: 109231403.
Step 3: UDP-6-sulfoquinovose + 1,2-Diacyl-sn-glycerol <=> Sulfoquinovosyldiacylglycerol. UDP-6-sulfoquinovose + 1,2-Diacyl-sn-glycerol <=> Sulfoquinovosyldiacylglycerol + UDP (R06867). Catalysed by sulfoquinovosyltransferase: 109229734, 109233253.

Reaction sequence 81
Step 1: UDP-glucose <=> UDP-4-dehydro-6-deoxy-D-glucose. UDP-glucose <=> UDP-4-dehydro-6-deoxy-D-glucose + H2O (R00293, EC 4.2.1.76). Catalysed by UDP-glucose 4,6-dehydratase: 109217833, 109230712, 109236693.
Step 2: UDP-4-dehydro-6-deoxy-D-glucose <=> UDP-4-keto-rhamnose (R08704, EC 1.1.1.-, 5.1.3.-). Catalysed by 3,5-epimerase/4-reductase: 109226774.
Step 3: UDP-4-keto-rhamnose <=> UDP-L-rhamnose. UDP-4-keto-rhamnose + NADPH + H+ <=> UDP-L-rhamnose + NADP+ (R08705, EC 1.1.1.-). Catalysed by 3,5-epimerase/4-reductase: 109226774.

Reaction sequence 82
Step 1: myo-Inositol <=> D-Glucuronate. myo-Inositol + Oxygen <=> D-Glucuronate + H2O (R01184, EC 1.13.99.1). Catalysed by inositol oxygenase: 109220333, 109227168, 109231369, 109240336.
Step 2: D-Glucuronate <=> D-Glucuronate 1-phosphate. ATP + D-Glucuronate <=> ADP + D-Glucuronate 1-phosphate (R01476, EC 2.7.1.43). Catalysed by glucuronokinase: 109216836, 109219967.
Step 3: D-Glucuronate 1-phosphate <=> UDP-glucuronate. UTP + D-Glucuronate 1-phosphate <=> Diphosphate + UDP-glucuronate (R01381, EC 2.7.7.64). Catalysed by UDP-sugar pyrophosphorylase: 109234273.

Reaction sequence 83
Step 1: Sulfate <=> Adenylyl sulfate. ATP + Sulfate <=> Diphosphate + Adenylyl sulfate (R00529, EC 2.7.7.4). Catalysed by 3'-phosphoadenosine 5'-phosphosulfate synthase: 109214955, 109217391, 109232216.
Step 2: Adenylyl sulfate <=> Sulfite. AMP + Sulfite + Glutathione disulfide <=> Adenylyl sulfate + 2 Glutathione (R05717, EC 1.8.4.9). Catalysed by adenylyl-sulfate reductase (glutathione): 109212240, 109222466, 109238139, 109245027.
Step 3: Sulfite <=> Hydrogen sulfide. Hydrogen sulfide + 6 Oxidized ferredoxin + 3 H2O <=> Sulfite + 6 Reduced ferredoxin + 6 H+ (R00859, EC 1.8.7.1). Catalysed by sulfite reductase (ferredoxin): 109217753.

Reaction sequence 84
Step 1: L-Serine <=> O-Acetyl-L-serine. L-Serine + Acetyl-CoA <=> O-Acetyl-L-serine + CoA (R00586, EC 2.3.1.30). Catalysed by serine O-acetyltransferase: 109211171, 109213540, 109225207, 109225518.
Step 2: O-Acetyl-L-serine + Hydrogen sulfide <=> L-Cysteine. O-Acetyl-L-serine + Hydrogen sulfide <=> L-Cysteine + Acetate (R00897, EC 2.5.1.47). Catalysed by cysteine synthase: 109229022, 109236512, 109237848, 109244706; L-3-cyanoalanine synthase/ cysteine synthase: 109231094, 109243119.

Reaction sequence 85
Step 1: L-Arginine <=> L-Ornithine. L-Arginine + H2O <=> L-Ornithine + Urea (R00551, EC 3.5.3.1). Catalysed by arginase: 109227699.
Step 2: L-Ornithine <=> Putrescine. L-Ornithine <=> Putrescine + CO2 (R00670, EC 4.1.1.17). Catalysed by ornithine decarboxylase: 109206482, 109224818.

Reaction sequence 86
Step 1: L-Glutamate <=> gamma-L-Glutamyl-L-cysteine. ATP + L-Glutamate + L-Cysteine <=> ADP + Orthophosphate + gamma-L-Glutamyl-L-cysteine (R00894, EC 6.3.2.2). Catalysed by glutamate---cysteine ligase: 109242261.
Step 2: gamma-L-Glutamyl-L-cysteine <=> Glutathione. ATP + gamma-L-Glutamyl-L-cysteine + Glycine <=> ADP + Orthophosphate + Glutathione (R00497, EC 6.3.2.3). Catalysed by glutathione synthase: 109221207.

Reaction sequence 87
Step 1: Sphingosine <=> Sphingosine 1-phosphate. Sphingosine + ATP <=> Sphingosine 1-phosphate + ADP (R01926, EC 2.7.1.91). Catalysed by sphingosine kinase: 109237073, 109244800.
Step 2: Sphingosine 1-phosphate <=> Ethanolamine phosphate. Sphingosine 1-phosphate <=> Ethanolamine phosphate + Hexadecenal (R06516, EC 4.1.2.27). Catalysed by sphinganine-1-phosphate aldolase: 109226537.

Reaction sequence 88
Step 1: Homogentisate + all-trans-Nonaprenyl diphosphate <=> 2-Methyl-6-solanyl-1,4-benzoquinol. Homogentisate + all-trans-Nonaprenyl diphosphate <=> 2-Methyl-6-solanyl-1,4-benzoquinol + Diphosphate + CO2 (R08782, EC 2.5.1.117). Catalysed by homogentisate solanesyltransferase: 109223328.
Step 2: 2-Methyl-6-solanyl-1,4-benzoquinol <=> Plastoquinol-9. S-Adenosyl-L-methionine + 2-Methyl-6-solanyl-1,4-benzoquinol <=> S-Adenosyl-L-homocysteine + Plastoquinol-9 (R10709, EC 2.1.1.295). Catalysed by MPBQ/MSBQ methyltransferase: 109209900, 109219112.

Reaction sequence 89
Step 1: L-Arabinose <=> beta-L-Arabinose 1-phosphate. ATP + L-Arabinose <=> ADP + beta-L-Arabinose 1-phosphate (R01754, EC 2.7.1.46). Catalysed by L-arabinokinase: 109216282, 109220448.
Step 2: beta-L-Arabinose 1-phosphate <=> UDP-L-arabinose. UTP + beta-L-Arabinose 1-phosphate <=> Diphosphate + UDP-L-arabinose (R03077, EC 2.7.7.64). Catalysed by UDP-sugar pyrophosphorylase: 109234273.

Reaction sequence 90
Step 1: GDP-mannose <=> GDP-4-dehydro-6-deoxy-D-mannose. GDP-mannose <=> GDP-4-dehydro-6-deoxy-D-mannose + H2O (R00888, EC 4.2.1.47). Catalysed by GDPmannose 4,6-dehydratase: 109212848, 109213378.
Step 2: GDP-4-dehydro-6-deoxy-D-mannose <=> GDP-L-fucose. GDP-L-fucose + NADP+ <=> GDP-4-dehydro-6-deoxy-D-mannose + NADPH + H+ (R05692, EC 1.1.1.271). Catalysed by GDP-L-fucose synthase: 109234537.

Reaction sequence 91
Step 1: L-Fucose <=> L-Fucose 1-phosphate. ATP + L-Fucose <=> ADP + L-Fucose 1-phosphate (R03161, EC 2.7.1.52). Catalysed by fucokinase / fucose-1-phosphate guanylyltransferase: 109227812.
Step 2: L-Fucose 1-phosphate <=> GDP-L-fucose. GTP + L-Fucose 1-phosphate <=> Diphosphate + GDP-L-fucose (R01951, EC 2.7.7.30). Catalysed by fucokinase / fucose-1-phosphate guanylyltransferase: 109227812.

Reaction sequence 92 (genes listed for only part of it)
Step 1: GTP <=> Formamidopyrimidine nucleoside triphosphate. GTP + H2O <=> Formamidopyrimidine nucleoside triphosphate (R00428, EC 3.5.4.16). Catalysed by GTP cyclohydrolase IA: 109238966, 109243916.
Step 2: Formamidopyrimidine nucleoside triphosphate <=> 2,5-Diaminopyrimidine nucleoside triphosphate. Formamidopyrimidine nucleoside triphosphate + H2O <=> 2,5-Diaminopyrimidine nucleoside triphosphate + Formate (R05046, EC 3.5.4.16). Catalysed by GTP cyclohydrolase IA: 109238966, 109243916.
Step 3: 2,5-Diaminopyrimidine nucleoside triphosphate <=> 2,5-Diamino-6-(5'-triphosphoryl-3',4'-trihydroxy-2'-oxopentyl)-amino-4-oxopyrimidine (R05048, EC 3.5.4.16). Catalysed by GTP cyclohydrolase IA: 109238966, 109243916.
Step 4: 2,5-Diamino-6-(5'-triphosphoryl-3',4'-trihydroxy-2'-oxopentyl)-amino-4-oxopyrimidine <=> 7,8-Dihydroneopterin 3'-triphosphate. 7,8-Dihydroneopterin 3'-triphosphate + H2O <=> 2,5-Diamino-6-(5'-triphosphoryl-3',4'-trihydroxy-2'-oxopentyl)-amino-4-oxopyrimidine (R04639, EC 3.5.4.16). Catalysed by GTP cyclohydrolase IA: 109238966, 109243916.
Step 5: 7,8-Dihydroneopterin 3'-triphosphate <=> Dihydroneopterin phosphate. Reaction R04638. No gene is listed for this step.
Step 6: Dihydroneopterin phosphate <=> 7,8-Dihydroneopterin. Reaction R04621. No gene is listed for this step.
Step 7: 7,8-Dihydroneopterin <=> 6-(Hydroxymethyl)-7,8-dihydropterin. 7,8-Dihydroneopterin <=> Glycolaldehyde + 6-(Hydroxymethyl)-7,8-dihydropterin (R03504, EC 4.1.2.25). Catalysed by 7,8-dihydroneopterin aldolase/epimerase/oxygenase: 109209371.
Step 8: 6-(Hydroxymethyl)-7,8-dihydropterin <=> 6-Hydroxymethyl-7,8-dihydropterin diphosphate. ATP + 6-(Hydroxymethyl)-7,8-dihydropterin <=> AMP + 6-Hydroxymethyl-7,8-dihydropterin diphosphate (R03503, EC 2.7.6.3). Catalysed by 2-amino-4-hydroxy-6-hydroxymethyldihydropteridine diphosphokinase / dihydropteroate synthase: 109208294, 109209500.
Step 9: From the product of step 7: 6-(Hydroxymethyl)-7,8-dihydropterin <=> Dihydropteroate. 6-(Hydroxymethyl)-7,8-dihydropterin + 4-Aminobenzoate <=> Dihydropteroate + H2O (R03066, EC 2.5.1.15). Catalysed by 2-amino-4-hydroxy-6-hydroxymethyldihydropteridine diphosphokinase / dihydropteroate synthase: 109208294, 109209500.
Step 10: From the product of step 8: 6-Hydroxymethyl-7,8-dihydropterin diphosphate <=> Dihydropteroate. 6-Hydroxymethyl-7,8-dihydropterin diphosphate + 4-Aminobenzoate <=> Diphosphate + Dihydropteroate (R03067, EC 2.5.1.15). Catalysed by 2-amino-4-hydroxy-6-hydroxymethyldihydropteridine diphosphokinase / dihydropteroate synthase: 109208294, 109209500.
Step 11: Dihydropteroate <=> Dihydrofolate. ATP + Dihydropteroate + L-Glutamate <=> ADP + Orthophosphate + Dihydrofolate (R02237, EC 6.3.2.12, 6.3.2.17). Catalysed by folylpolyglutamate synthase: 109225186, 109232434; dihydrofolate synthase: 109223898.
Step 12: Dihydrofolate <=> Tetrahydrofolate. Tetrahydrofolate + NAD+ <=> Dihydrofolate + NADH + H+ (R00936, EC 1.5.1.3). Catalysed by dihydrofolate reductase / thymidylate synthase: 109223692, 109229673. Alternatively: Tetrahydrofolate + NADP+ <=> Dihydrofolate + NADPH + H+ (R00939, EC 1.5.1.3). Catalysed by dihydrofolate reductase / thymidylate synthase: 109223692, 109229673.

Reaction sequence 93 (genes listed for only part of it)
Step 1: trans,trans-Farnesyl diphosphate <=> Presqualene diphosphate. 2 trans,trans-Farnesyl diphosphate <=> Diphosphate + Presqualene diphosphate (R00702, EC 2.5.1.21). Catalysed by farnesyl-diphosphate farnesyltransferase: 109210175, 109232373, 109233469, 109244014.
Step 2: Presqualene diphosphate <=> Squalene. Presqualene diphosphate + NADPH + H+ <=> Diphosphate + Squalene + NADP+ (R02872, EC 2.5.1.21). Catalysed by farnesyl-diphosphate farnesyltransferase: 109210175, 109232373, 109233469, 109244014.
Step 3: Squalene <=> (S)-2,3-Epoxysqualene. Squalene + Oxygen + [Reduced NADPH---hemoprotein reductase] <=> (S)-2,3-Epoxysqualene + [Oxidized NADPH---hemoprotein reductase] + H2O (R02874, EC 1.14.14.17). Catalysed by squalene monooxygenase: 109210468, 109239474.
Step 4: (S)-2,3-Epoxysqualene <=> Lanosterol. Reaction R03199. No gene is listed for this step.
Step 5: Lanosterol <=> 4,4-Dimethyl-5alpha-cholesta-8,14,24-trien-3beta-ol. Lanosterol + 3 [Reduced NADPH---hemoprotein reductase] + 3 Oxygen <=> 4,4-Dimethyl-5alpha-cholesta-8,14,24-trien-3beta-ol + Formate + 3 [Oxidized NADPH---hemoprotein reductase] + 4 H2O (R05640, EC 1.14.14.154). Catalysed by sterol 14alpha-demethylase: 109244278.
Step 6: 4,4-Dimethyl-5alpha-cholesta-8,14,24-trien-3beta-ol <=> 14-Demethyllanosterol. 14-Demethyllanosterol + NADP+ <=> 4,4-Dimethyl-5alpha-cholesta-8,14,24-trien-3beta-ol + NADPH + H+ (R05639, EC 1.3.1.70). Catalysed by Delta14-sterol reductase: 109229729.
Step 7: 14-Demethyllanosterol <=> 4alpha-Methylzymosterol-4-carboxylate. Reaction R07509. No gene is listed for this step.
Step 8: 4alpha-Methylzymosterol-4-carboxylate <=> 3-Keto-4-methylzymosterol. Reaction R07494. No gene is listed for this step.
Step 9: 3-Keto-4-methylzymosterol <=> 4alpha-Methylzymosterol. Reaction R07495. No gene is listed for this step.
Step 10: 4alpha-Methylzymosterol <=> 4alpha-Carboxy-5alpha-cholesta-8,24-dien-3beta-ol. Reaction R12403. No gene is listed for this step.
Step 11: 4alpha-Carboxy-5alpha-cholesta-8,24-dien-3beta-ol <=> Zymosterone. Reaction R12404. No gene is listed for this step.
Step 12: Zymosterone <=> Zymosterol. Reaction R12405. No gene is listed for this step.
Step 13: Zymosterol <=> 5alpha-Cholest-8-en-3beta-ol. Zymosterol + NADPH + H+ <=> 5alpha-Cholest-8-en-3beta-ol + NADP+ (R07498, EC 1.3.1.72). Catalysed by Delta24-sterol reductase: 109212734, 109215510.
Step 14: 5alpha-Cholest-8-en-3beta-ol <=> Lathosterol. Lathosterol <=> 5alpha-Cholest-8-en-3beta-ol (R03353, EC 5.3.3.5). Catalysed by cholestenol Delta-isomerase: 109218089.
Step 15: Lathosterol <=> 7-Dehydrocholesterol. Lathosterol + 2 Ferrocytochrome b5 + Oxygen + 2 H+ <=> 7-Dehydrocholesterol + 2 Ferricytochrome b5 + 2 H2O (R07215, EC 1.14.19.20). Catalysed by Delta7-sterol 5-desaturase: 109239954, 109244993.
Step 16: 7-Dehydrocholesterol <=> Cholesterol. Cholesterol + NAD+ <=> 7-Dehydrocholesterol + NADH + H+ (R01451, EC 1.3.1.21). Catalysed by 7-dehydrocholesterol reductase: 109241331. Alternatively: Cholesterol + NADP+ <=> 7-Dehydrocholesterol + NADPH + H+ (R01456, EC 1.3.1.21). Catalysed by 7-dehydrocholesterol reductase: 109241331.

Reaction sequence 94
Step 1: 1-Phosphatidyl-D-myo-inositol <=> (GlcNAc)1 (Ino-P)1. UDP-N-acetyl-D-glucosamine + 1-Phosphatidyl-D-myo-inositol <=> UDP + G00143 (R05916, EC 2.4.1.198). Catalysed by phosphatidylinositol N-acetylglucosaminyltransferase subunit A: 109242169; phosphatidylinositol N-acetylglucosaminyltransferase subunit H: 109243542; phosphatidylinositol N-acetylglucosaminyltransferase subunit C: 109214455, 109224944; phosphatidylinositol N-acetylglucosaminyltransferase subunit Q: 109209369; phosphatidylinositol N-acetylglucosaminyltransferase subunit P: 109238351; dolichol phosphate-mannose biosynthesis regulatory protein: 109216411, 109227237.
Step 2: (GlcNAc)1 (Ino-P)1 <=> (GlcN)1 (Ino-P)1. G00143 + H2O <=> G00144 + Acetate (R05917, EC 3.5.1.89). Catalysed by N-acetylglucosaminylphosphatidylinositol deacetylase: 109241736.
Step 3: (GlcN)1 (Ino-P)1 <=> (GlcN)1 (Ino(acyl)-P)1. G00144 + Palmitoyl-CoA <=> G00145 + CoA (R05918, EC 2.3.-.-). Catalysed by glucosaminylphosphatidylinositol acyltransferase: 109241370.
Step 4: (GlcN)1 (Ino(acyl)-P)1 <=> (GlcN)1 (Ino(acyl)-P)1 (Man)1. Dolichyl phosphate D-mannose + G00145 <=> Dolichyl phosphate + G00146 (R05919, EC 2.4.1.-). Catalysed by GPI mannosyltransferase 1 subunit M: 109214286; GPI mannosyltransferase 1 subunit X: 109223862.
Step 5: (GlcN)1 (Ino(acyl)-P)1 (Man)1 <=> (GlcN)1 (Ino(acyl)-P)1 (Man)2. G00146 + Dolichyl phosphate D-mannose <=> G13128 + Dolichyl phosphate (R12350, EC 2.4.1.-). Catalysed by GPI mannosyltransferase 2: 109223931.
Step 6: (GlcN)1 (Ino(acyl)-P)1 (Man)2 <=> (GlcN)1 (Ino(acyl)-P)1 (Man)2 (EtN)1 (P)1. G13128 + Phosphatidylethanolamine <=> G00148 + 1,2-Diacyl-sn-glycerol (R12351, EC 2.7.-.-). Catalysed by GPI ethanolamine phosphate transferase 1: 109236407.
Step 7: (GlcN)1 (Ino(acyl)-P)1 (Man)2 (EtN)1 (P)1 <=> (GlcN)1 (Ino(acyl)-P)1 (Man)3 (EtN)1 (P)1. Dolichyl phosphate D-mannose + G00148 <=> Dolichyl phosphate + G00149 (R05922, EC 2.4.1.-). Catalysed by GPI mannosyltransferase 3: 109234558.
Step 8: (GlcN)1 (Ino(acyl)-P)1 (Man)3 (EtN)1 (P)1 <=> (GlcN)1 (Ino(acyl)-P)1 (Man)3 (EtN)2 (P)2. Phosphatidylethanolamine + G00149 <=> 1,2-Diacyl-sn-glycerol + G13044 (R08107, EC 2.7.-.-). Catalysed by GPI ethanolamine phosphate transferase 2/3 subunit F: 109212685; GPI ethanolamine phosphate transferase 3 subunit O: 109208680.
Step 9: (GlcN)1 (Ino(acyl)-P)1 (Man)3 (EtN)2 (P)2 <=> (GlcN)1 (Ino(acyl)-P)1 (Man)3 (EtN)3 (P)3. Phosphatidylethanolamine + G13044 <=> 1,2-Diacyl-sn-glycerol + G13152 (R12702, EC 2.7.-.-). Catalysed by GPI ethanolamine phosphate transferase 2/3 subunit F: 109212685; ethanolamine phosphate transferase 2 subunit G: 109239576.

Reaction sequence 95 (genes listed for only part of it)
Step 1: L-Aspartate <=> 4-Phospho-L-aspartate. Reaction R00480 (109222454, 109243291, 109216117, 109243638), as in step 1 of reaction sequence 23.
Step 2: 4-Phospho-L-aspartate <=> L-Aspartate 4-semialdehyde. Reaction R02291 (109222320, 109243293), as in step 2 of reaction sequence 23.
Step 3: L-Aspartate 4-semialdehyde <=> L-Homoserine. Reaction R01773 (109216117, 109243638), as in step 3 of reaction sequence 35. Alternatively: Reaction R01775 (109216117, 109243638), as in step 3 of reaction sequence 35.
Step 4: L-Homoserine <=> O-Succinyl-L-homoserine. Reaction R01777. No gene is listed for this step.
Step 5: O-Succinyl-L-homoserine <=> L-Cystathionine. O-Succinyl-L-homoserine + L-Cysteine <=> L-Cystathionine + Succinate (R03260, EC 2.5.1.48). Catalysed by cystathionine gamma-synthase: 109211558, 109213315, 109230850.
Step 6: From the product of step 3: L-Homoserine <=> O-Phospho-L-homoserine. Reaction R01771 (109219828, 109225774), as in step 4 of reaction sequence 35.
Step 7: O-Phospho-L-homoserine <=> L-Cystathionine. Reaction R13363. No gene is listed for this step.
Step 8: L-Cystathionine <=> L-Homocysteine. L-Cystathionine + H2O <=> L-Homocysteine + Ammonia + Pyruvate (R01286, EC 4.4.1.13). Catalysed by cysteine-S-conjugate beta-lyase: 109218926, 109239251.
Step 9: L-Homocysteine <=> L-Methionine. 5-Methyltetrahydropteroyltri-L-glutamate + L-Homocysteine <=> Tetrahydropteroyltri-L-glutamate + L-Methionine (R04405, EC 2.1.1.14). Catalysed by 5-methyltetrahydropteroyltriglutamate--homocysteine methyltransferase: 109213532, 109220679, 109238602, 109238895.

Reaction sequence 96 (genes listed for only part of it)
Step 1: Malonyl-[acyl-carrier protein] <=> Malonyl-[acp] methyl ester. Reaction R09543. No gene is listed for this step.
Step 2: Malonyl-[acp] methyl ester <=> 3-Ketoglutaryl-[acp] methyl ester. Malonyl-[acp] methyl ester + Malonyl-[acyl-carrier protein] <=> 3-Ketoglutaryl-[acp] methyl ester + CO2 + Acyl-carrier protein (R10115, EC 2.3.1.179). Catalysed by 3-oxoacyl-[acyl-carrier-protein] synthase II: 109208326, 109209173, 109209568, 109226637, 109229328, 109239339.
Step 3: 3-Ketoglutaryl-[acp] methyl ester <=> 3-Hydroxyglutaryl-[acp] methyl ester. 3-Ketoglutaryl-[acp] methyl ester + NADPH + H+ <=> 3-Hydroxyglutaryl-[acp] methyl ester + NADP+ (R10116, EC 1.1.1.100). Catalysed by 3-oxoacyl-[acyl-carrier protein] reductase: 109213722, 109218902, 109220201, 109226906, 109239195.
Step 4: 3-Hydroxyglutaryl-[acp] methyl ester <=> Enoylglutaryl-[acp] methyl ester. 3-Hydroxyglutaryl-[acp] methyl ester <=> Enoylglutaryl-[acp] methyl ester + H2O (R10117, EC 4.2.1.59). Catalysed by 3-hydroxyacyl-[acyl-carrier-protein] dehydratase: 109213289, 109229058.
Step 5: Enoylglutaryl-[acp] methyl ester <=> Glutaryl-[acp] methyl ester. Enoylglutaryl-[acp] methyl ester + NADPH + H+ <=> Glutaryl-[acp] methyl ester + NADP+ (R10118, EC 1.3.1.10). Catalysed by enoyl-[acyl-carrier protein] reductase I: 109213320, 109225480, 109236471, 109243227.
Step 6: Glutaryl-[acp] methyl ester <=> 3-Ketopimeloyl-[acp] methyl ester. Glutaryl-[acp] methyl ester + Malonyl-[acyl-carrier protein] <=> 3-Ketopimeloyl-[acp] methyl ester + CO2 + Acyl-carrier protein (R10119, EC 2.3.1.179). Catalysed by 3-oxoacyl-[acyl-carrier-protein] synthase II: 109208326, 109209173, 109209568, 109226637, 109229328, 109239339.
Step 7: 3-Ketopimeloyl-[acp] methyl ester <=> 3-Hydroxypimeloyl-[acp] methyl ester. 3-Ketopimeloyl-[acp] methyl ester + NADPH + H+ <=> 3-Hydroxypimeloyl-[acp] methyl ester + NADP+ (R10120, EC 1.1.1.100). Catalysed by 3-oxoacyl-[acyl-carrier protein] reductase: 109213722, 109218902, 109220201, 109226906, 109239195.
Step 8: 3-Hydroxypimeloyl-[acp] methyl ester <=> Enoylpimeloyl-[acp] methyl ester. 3-Hydroxypimeloyl-[acp] methyl ester <=> Enoylpimeloyl-[acp] methyl ester + H2O (R10121, EC 4.2.1.59). Catalysed by 3-hydroxyacyl-[acyl-carrier-protein] dehydratase: 109213289, 109229058.
Step 9: Enoylpimeloyl-[acp] methyl ester <=> Pimeloyl-[acyl-carrier protein] methyl ester. Enoylpimeloyl-[acp] methyl ester + NADPH + H+ <=> Pimeloyl-[acyl-carrier protein] methyl ester + NADP+ (R10122, EC 1.3.1.10). Catalysed by enoyl-[acyl-carrier protein] reductase I: 109213320, 109225480, 109236471, 109243227.
Step 10: Pimeloyl-[acyl-carrier protein] methyl ester <=> Pimeloyl-[acyl-carrier protein]. Reaction R09725. No gene is listed for this step.

Reaction sequence 97 (genes listed for only part of it)
Step 1: L-Glutamyl-tRNA(Glu) <=> (S)-4-Amino-5-oxopentanoate. Reaction R04109 (109213588, 109219872), as in step 2 of reaction sequence 18.
Step 2: (S)-4-Amino-5-oxopentanoate <=> 5-Aminolevulinate. Reaction R02272 (109205961, 109212281), as in step 3 of reaction sequence 18.
Step 3: 5-Aminolevulinate <=> Porphobilinogen. Reaction R00036 (109208229), as in step 4 of reaction sequence 18.
Step 4: Porphobilinogen <=> Hydroxymethylbilane. Reaction R00084 (109220023, 109234203), as in step 5 of reaction sequence 18.
Step 5: Hydroxymethylbilane <=> Uroporphyrinogen III. Reaction R03165 (109224938), as in step 6 of reaction sequence 18.
Step 6: Uroporphyrinogen III <=> Coproporphyrinogen III. Reaction R03197 (109210063, 109228730, 109241260), as in step 7 of reaction sequence 18.
Step 7: Coproporphyrinogen III <=> Coproporphyrin III. Coproporphyrinogen III + 3 Oxygen <=> Coproporphyrin III + 3 Hydrogen peroxide (R04178, EC 1.3.3.15). Catalysed by protoporphyrinogen/coproporphyrinogen III oxidase: 109224203, 109233443.
Step 8: Coproporphyrin III <=> Fe-coproporphyrin III. Fe-coproporphyrin III + 2 H+ <=> Coproporphyrin III + Fe2+ (R11329, EC 4.99.1.9). Catalysed by protoporphyrin/coproporphyrin ferrochelatase: 109214427, 109226794.
Step 9: Fe-coproporphyrin III <=> Heme. Reaction R11522. No gene is listed for this step.

Reaction sequence 98
Step 1: L-Glutamyl-tRNA(Glu) <=> (S)-4-Amino-5-oxopentanoate. Reaction R04109 (109213588, 109219872), as in step 2 of reaction sequence 18.
Step 2: (S)-4-Amino-5-oxopentanoate <=> 5-Aminolevulinate. Reaction R02272 (109205961, 109212281), as in step 3 of reaction sequence 18.
Step 3: 5-Aminolevulinate <=> Porphobilinogen. Reaction R00036 (109208229), as in step 4 of reaction sequence 18.
Step 4: Porphobilinogen <=> Hydroxymethylbilane. Reaction R00084 (109220023, 109234203), as in step 5 of reaction sequence 18.
Step 5: Hydroxymethylbilane <=> Uroporphyrinogen III. Reaction R03165 (109224938), as in step 6 of reaction sequence 18.

Name of this pathway: Metabolic pathways - Nicotiana attenuata (coyote tobacco)
KEGG pathway nau01100
